One subsystem of 1308.0 (lanl/friendlyNets), a genome-scale metabolic model of Streptococcus thermophilus: 8 reactions and 6 genes.
The model file names no subsystems; reactions are grouped by the subsystem or pathway that their identifiers have in BiGG, VMH, KEGG or MetaCyc, so a group may be only a fragment of its pathway.

1. UDP-N-acetylmuramoyl-L-alanyl-D-glutamate:L-lysine gamma-ligase (ADP-forming), EC 6.3.2.7
   L-Lysine + UDP-N-acetylmuramoyl-L-alanyl-D-glutamate + ATP => UDP-N-acetylmuramoyl-L-alanyl-D-glutamyl-L-lysine + ADP + Phosphate + H+  (cytosol)
   Genes: QYK21668.1

2. UDP-N-acetylmuramoyl-L-alanyl-D-glutamyl-L-lysine:alanyl-D-alanine, EC 6.3.2.10
   Ala-Ala + UDP-N-acetylmuramoyl-L-alanyl-gamma-D-glutamyl-L-lysine + ATP => ADP + Phosphate + H+ + UDPMurAc(oyl-L-Ala-D-gamma-Glu-L-Lys-D-Ala-D-Ala)  (cytosol)
   Genes: QYK21069.1

3. UDPMurAc(oyl-L-Ala-D-gamma-Glu-L-Lys-D-Ala-D-Ala):undecaprenyl-phosphate phospho-N-acetylmuramoyl-pentapeptide-transferase, EC 2.7.8.13
   Undecaprenylphosphate + UDPMurAc(oyl-L-Ala-D-gamma-Glu-L-Lys-D-Ala-D-Ala) <=> MurAc(oyl-L-Ala-D-gamma-Glu-L-Lys-D-Ala-D-Ala)-diphospho- undecaprenol + UMP  (cytosol)
   Genes: QYK21156.1

4. UDP-N-acetylmuramoyl-L-alanyl-gamma-D-glutamyl-meso-2,6-diaminopimeloyl-D-alanyl-D-alanine:undecaprenyl-phosphate phospho-N-acetylmuramoyl-pentapeptide-transferase, EC 2.7.8.13
   UDP-N-acetylmuramoyl-L-alanyl-D-glutamyl-6-carboxy-L-lysyl-D-alanyl- D-alanine + Undecaprenylphosphate <=> UMP + Undecaprenyl-diphospho-N-acetylmuramoyl-L-alanyl-D-glutamyl-meso-2-6-diaminopimeloyl-D-alanyl-D-alanine  (cytosol)
   Genes: QYK21156.1

5. UDP-N-acetyl-D-glucosamine:undecaprenyl-diphospho-N-acetylmuramoyl-L-alanyl-gamma-D-glutamyl-meso-2,6-diaminopimeloyl-D-alanyl-D-alanine 4-beta-N-acetylglucosaminlytransferase, EC 2.4.1.227
   UDP-N-acetylglucosamine + Undecaprenyl-diphospho-N-acetylmuramoyl-L-alanyl-D-glutamyl-meso-2-6-diaminopimeloyl-D-alanyl-D-alanine <=> Undecaprenyl-diphospho-N-acetylmuramoyl--N-acetylglucosamine-L-ala-D-glu-meso-2-6-diaminopimeloyl-D-ala-D-ala + UDP  (cytosol)
   Genes: QYK21984.1

6. UDP-N-acetyl-D-glucosamine:N-acetyl-alpha-D-muramyl(oyl-L-Ala-gamma-D-Glu-L-Lys-D-Ala-D-Ala)-diphosphoundecaprenol 4-beta-N-acetylglucosaminlytransferase, EC 2.4.1.227
   UDP-N-acetylglucosamine + MurAc(oyl-L-Ala-D-gamma-Glu-L-Lys-D-Ala-D-Ala)-diphospho- undecaprenol <=> UDP + Undecaprenyl-diphospho-N-acetylmuramoyl-(N-acetylglucosamine)-L-alanyl-gamma-D-glutamyl-L-lysyl-D-alanyl-D-alanine  (cytosol)
   Genes: QYK21984.1

7. Undecaprenyl-diphospho-N-acetylmuramoyl-(N-acetylglucosamine)-L-alanyl-gamma-D-glutamyl-L-lysyl-D-alanyl-D-alanine:ammonia ligase (ADP-forming), EC 6.3.5.-
   Undecaprenyl-diphospho-N-acetylmuramoyl-(N-acetylglucosamine)-L-alanyl-gamma-D-glutamyl-L-lysyl-D-alanyl-D-alanine + ATP + NH3 => Undecaprenyl-diphospho-N-acetylmuramoyl-(N-acetylglucosamine)-L-alanyl-D-isoglutaminyl-L-lysyl-D-alanyl-D-alanine + ADP + Phosphate + H+  (cytosol)
   Genes: QYK21217.1

8. Undecaprenyl-diphosphate phosphohydrolase, EC 3.6.1.27
   H2O + Bactoprenyl diphosphate => Phosphate + 2 H+ + Undecaprenylphosphate  (cytosol)
   Genes: QYK21537.1

Genes: QYK21984.1, QYK21156.1, QYK21668.1, QYK21217.1, QYK21069.1, QYK21537.1

Subsystem: Peptidoglycan biosynthesis